Pathway: 2-Oxocarboxylic acid metabolism - Bacillus thuringiensis HD1011
KEGG pathway btw01210
Organism: Bacillus thuringiensis HD1011 (Prokaryotes > Bacteria > Bacilli > Bacillus)
The steps and any description are KEGG's general ones. This genome's genes are matched to them by orthology.
Class: Pathway map

2-Oxocarboxylic acids, also called 2-oxo acids and alpha-keto acids, are the most elementary set of metabolites that includes pyruvate (2-oxopropanoate), 2-oxobutanoate, oxaloacetate (2-oxosuccinate) and 2-oxoglutarate. This diagram illustrates the architecture of chain extension and modification reaction modules for 2-oxocarboxylic acids. The chain extension module RM001 is a tricarboxylic pathway where acetyl-CoA derived carbon is used to extend the chain length by one. The chain modification modules RM002 (including RM032) and RM033, together with a reductive amination step (RC00006 or RC00036), generate basic and branched-chain amino acids, respectively. The modification module RM030 is used in the biosynthesis of glucosinolates, a class of plant secondary metabolites, for conversion to oxime followed by addition of thio-glucose moiety. Furthermore, the chain extension from 2-oxoadipate to 2-oxosuberate is followed by coenzyme B biosynthesis in methonogenic archaea.

[Valine/isoleucine biosynthesis, pyruvate => valine / 2-oxobutanoate => isoleucine (module M00019, complete in this genome)]
Step 1: Pyruvate => (S)-2-Acetolactate. (S)-2-Acetolactate + CO2 <=> 2 Pyruvate (R00226, EC 2.2.1.6). Catalysed by acetolactate synthase I/II/III large subunit: alsS (BF38_2118), ilvB (BF38_2617), ilvB (BF38_3009); acetolactate synthase I/III small subunit: ilvN (BF38_2618), BF38_3010.
Step 2: (S)-2-Acetolactate <=> 3-Hydroxy-3-methyl-2-oxobutanoic acid (R05071, EC 1.1.1.86). Catalysed by ketol-acid reductoisomerase: ilvC (BF38_2619), ilvC (BF38_3011).
Step 3: 3-Hydroxy-3-methyl-2-oxobutanoic acid => (R)-2,3-Dihydroxy-3-methylbutanoate. (R)-2,3-Dihydroxy-3-methylbutanoate + NADP+ <=> 3-Hydroxy-3-methyl-2-oxobutanoic acid + NADPH + H+ (R04440, EC 1.1.1.86). Catalysed by ketol-acid reductoisomerase: ilvC.
* Alternative to steps 2-3: (S)-2-Acetolactate => (R)-2,3-Dihydroxy-3-methylbutanoate. (R)-2,3-Dihydroxy-3-methylbutanoate + NADP+ <=> (S)-2-Acetolactate + NADPH + H+ (R04439, EC 1.1.1.86). Catalysed by ketol-acid reductoisomerase: ilvC.
Step 4: (R)-2,3-Dihydroxy-3-methylbutanoate => 3-Methyl-2-oxobutanoic acid. (R)-2,3-Dihydroxy-3-methylbutanoate <=> 3-Methyl-2-oxobutanoic acid + H2O (R04441, EC 4.2.1.9). Catalysed by dihydroxy-acid dehydratase: ilvD (BF38_3012).
Step 5: 3-Methyl-2-oxobutanoic acid <=> L-Valine. L-Valine + 2-Oxoglutarate <=> 3-Methyl-2-oxobutanoic acid + L-Glutamate (R01214, EC 2.6.1.42). Catalysed by branched-chain amino acid aminotransferase: ilvE (BF38_2616), ilvE (BF38_3008).
Step 6: New starting compound: 2-Oxobutanoate => (S)-2-Aceto-2-hydroxybutanoate. Pyruvate + 2-Oxobutanoate <=> (S)-2-Aceto-2-hydroxybutanoate + CO2 (R08648, EC 2.2.1.6). Catalysed by acetolactate synthase I/II/III large subunit: alsS, ilvB; acetolactate synthase I/III small subunit: ilvN, BF38_3010.
Step 7: (S)-2-Aceto-2-hydroxybutanoate <=> (R)-3-Hydroxy-3-methyl-2-oxopentanoate (R05069, EC 1.1.1.86). Catalysed by ketol-acid reductoisomerase: ilvC.
Step 8: (R)-3-Hydroxy-3-methyl-2-oxopentanoate => (R)-2,3-Dihydroxy-3-methylpentanoate. (R)-2,3-Dihydroxy-3-methylpentanoate + NADP+ <=> (R)-3-Hydroxy-3-methyl-2-oxopentanoate + NADPH + H+ (R05068, EC 1.1.1.86). Catalysed by ketol-acid reductoisomerase: ilvC.
Step 9: (R)-2,3-Dihydroxy-3-methylpentanoate => (S)-3-Methyl-2-oxopentanoic acid. (R)-2,3-Dihydroxy-3-methylpentanoate <=> (S)-3-Methyl-2-oxopentanoic acid + H2O (R05070, EC 4.2.1.9). Catalysed by dihydroxy-acid dehydratase: ilvD.
Step 10: (S)-3-Methyl-2-oxopentanoic acid <=> L-Isoleucine. L-Isoleucine + 2-Oxoglutarate <=> (S)-3-Methyl-2-oxopentanoic acid + L-Glutamate (R02199, EC 2.6.1.42). Catalysed by branched-chain amino acid aminotransferase: ilvE.

[Citrate cycle, first carbon oxidation, oxaloacetate => 2-oxoglutarate (module M00010, complete in this genome)]
Step 1: Oxaloacetate + Acetyl-CoA => Citrate. Citrate + CoA <=> Acetyl-CoA + H2O + Oxaloacetate (R00351, EC 2.3.3.1, 2.3.3.5). Catalysed by citrate synthase: citZ (BF38_350), mmgD (BF38_3538).
Step 2: Citrate => Isocitrate. Citrate <=> cis-Aconitate + H2O (R01325, EC 4.2.1.3). Catalysed by aconitate hydratase: acnA (BF38_4792). Then: Isocitrate <=> cis-Aconitate + H2O (R01900, EC 4.2.1.3). Catalysed by aconitate hydratase: acnA. Alternatively: Citrate <=> Isocitrate (R01324, EC 4.2.1.3). Catalysed by aconitate hydratase: acnA.
Step 3: Isocitrate => 2-Oxoglutarate. Isocitrate + NADP+ <=> Oxalosuccinate + NADPH + H+ (R01899, EC 1.1.1.42). Catalysed by isocitrate dehydrogenase: icd (BF38_349). Then: Oxalosuccinate <=> 2-Oxoglutarate + CO2 (R00268, EC 1.1.1.42). Catalysed by isocitrate dehydrogenase: icd. Alternatively: Isocitrate + NADP+ <=> 2-Oxoglutarate + CO2 + NADPH + H+ (R00267, EC 1.1.1.42). Catalysed by isocitrate dehydrogenase: icd.

[Ornithine biosynthesis, glutamate => ornithine (module M00028, complete in this genome)]
Step 1: L-Glutamate => N-Acetyl-L-glutamate. Acetyl-CoA + L-Glutamate <=> CoA + N-Acetyl-L-glutamate (R00259, EC 2.3.1.1). Catalysed by amino-acid N-acetyltransferase: BF38_2086; glutamate N-acetyltransferase / amino-acid N-acetyltransferase: argJ (BF38_5304).
Step 2: N-Acetyl-L-glutamate => N-Acetyl-L-glutamate 5-phosphate. ATP + N-Acetyl-L-glutamate <=> ADP + N-Acetyl-L-glutamate 5-phosphate (R02649, EC 2.7.2.8). Catalysed by acetylglutamate kinase: argB (BF38_5303).
Step 3: N-Acetyl-L-glutamate 5-phosphate => N-Acetyl-L-glutamate 5-semialdehyde. N-Acetyl-L-glutamate 5-semialdehyde + Orthophosphate + NADP+ <=> N-Acetyl-L-glutamate 5-phosphate + NADPH + H+ (R03443, EC 1.2.1.38). Catalysed by N-acetyl-gamma-glutamyl-phosphate reductase: argC (BF38_5305).
Step 4: N-Acetyl-L-glutamate 5-semialdehyde => N-Acetylornithine. N-Acetylornithine + 2-Oxoglutarate <=> N-Acetyl-L-glutamate 5-semialdehyde + L-Glutamate (R02283, EC 2.6.1.11). Catalysed by acetylornithine/N-succinyldiaminopimelate aminotransferase: BF38_4180, argD (BF38_5302).
Step 5: N-Acetylornithine => L-Ornithine. N-Acetylornithine + H2O <=> Acetate + L-Ornithine (R00669, EC 3.5.1.16). Catalysed by acetylornithine deacetylase: BF38_3498. Alternatively: N-Acetylornithine + L-Glutamate <=> L-Ornithine + N-Acetyl-L-glutamate (R02282, EC 2.3.1.35). Catalysed by glutamate N-acetyltransferase / amino-acid N-acetyltransferase: argJ.

[Leucine biosynthesis, 2-oxoisovalerate => 2-oxoisocaproate (module M00432, complete in this genome)]
Step 1: 3-Methyl-2-oxobutanoic acid + Acetyl-CoA => alpha-Isopropylmalate. alpha-Isopropylmalate + CoA <=> Acetyl-CoA + 3-Methyl-2-oxobutanoic acid + H2O (R01213, EC 2.3.3.13). Catalysed by 2-isopropylmalate synthase: leuA (BF38_2620).
Step 2: alpha-Isopropylmalate => (2R,3S)-3-Isopropylmalate. alpha-Isopropylmalate <=> 2-Isopropylmaleate + H2O (R03968, EC 4.2.1.33). Catalysed by 3-isopropylmalate/(R)-2-methylmalate dehydratase large subunit: leuC (BF38_2622); 3-isopropylmalate/(R)-2-methylmalate dehydratase small subunit: leuD (BF38_2623). Then: (2R,3S)-3-Isopropylmalate <=> 2-Isopropylmaleate + H2O (R04001, EC 4.2.1.33). Catalysed by 3-isopropylmalate/(R)-2-methylmalate dehydratase large subunit: leuC; 3-isopropylmalate/(R)-2-methylmalate dehydratase small subunit: leuD.
Step 3: (2R,3S)-3-Isopropylmalate => 4-Methyl-2-oxopentanoate. (2R,3S)-3-Isopropylmalate + NAD+ <=> (2S)-2-Isopropyl-3-oxosuccinate + NADH + H+ (R04426, EC 1.1.1.85). Catalysed by 3-isopropylmalate dehydrogenase: leuB (BF38_2621). Then: 4-Methyl-2-oxopentanoate + CO2 <=> (2S)-2-Isopropyl-3-oxosuccinate (R01652). Non-enzymatic.

[Ectoine biosynthesis, aspartate => ectoine (module M00033, partly present)]
Step 1: L-Aspartate => 4-Phospho-L-aspartate. ATP + L-Aspartate <=> ADP + 4-Phospho-L-aspartate (R00480, EC 2.7.2.4). Catalysed by aspartate kinase: BF38_2977, BF38_4969.
Step 2: 4-Phospho-L-aspartate => L-Aspartate 4-semialdehyde. L-Aspartate 4-semialdehyde + Orthophosphate + NADP+ <=> 4-Phospho-L-aspartate + NADPH + H+ (R02291, EC 1.2.1.11). Catalysed by aspartate-semialdehyde dehydrogenase: asd (BF38_3613), asd (BF38_4970).
Step 3: L-Aspartate 4-semialdehyde => L-2,4-Diaminobutanoate. L-Glutamate + L-Aspartate 4-semialdehyde <=> 2-Oxoglutarate + L-2,4-Diaminobutanoate (R06977, EC 2.6.1.76). Catalysed by diaminobutyrate-2-oxoglutarate transaminase: ectB (BF38_4437), ectB (BF38_5613).
Step 4: L-2,4-Diaminobutanoate => N(gamma)-Acetyldiaminobutyrate. Reaction R06978. No gene is listed for this step.
Step 5: N(gamma)-Acetyldiaminobutyrate => Ectoine. Reaction R06979. No gene is listed for this step.

[Isoleucine biosynthesis, pyruvate => 2-oxobutanoate (module M00535, partly present)]
Step 1: Pyruvate => (R)-2-Methylmalate. Reaction R07399. No gene is listed for this step.
Step 2: (R)-2-Methylmalate => 2-Methylmaleate. (R)-2-Methylmalate <=> 2-Methylmaleate + H2O (R03896, EC 4.2.1.35). Catalysed by 3-isopropylmalate/(R)-2-methylmalate dehydratase large subunit: leuC; 3-isopropylmalate/(R)-2-methylmalate dehydratase small subunit: leuD.
Step 3: 2-Methylmaleate => D-erythro-3-Methylmalate. 2-Methylmaleate + H2O <=> D-erythro-3-Methylmalate (R03898, EC 4.2.1.35). Catalysed by 3-isopropylmalate/(R)-2-methylmalate dehydratase large subunit: leuC; 3-isopropylmalate/(R)-2-methylmalate dehydratase small subunit: leuD.
Step 4: D-erythro-3-Methylmalate => 2-Oxobutanoate. 2-Oxobutanoate + CO2 + NADH + H+ <=> D-erythro-3-Methylmalate + NAD+ (R00994, EC 1.1.1.85). Catalysed by 3-isopropylmalate dehydrogenase: leuB.

[Further reactions]
* Links 2-Oxoglutarate + L-Phenylalanine and L-Glutamate + Phenylpyruvate. L-Phenylalanine + 2-Oxoglutarate <=> Phenylpyruvate + L-Glutamate (R00694, EC 2.6.1.1). Catalysed by aspartate aminotransferase: BF38_2764.
* Links 2-Oxoglutarate + L-Tyrosine and L-Glutamate + 3-(4-Hydroxyphenyl)pyruvate. L-Tyrosine + 2-Oxoglutarate <=> 3-(4-Hydroxyphenyl)pyruvate + L-Glutamate (R00734, EC 2.6.1.1). Catalysed by aspartate aminotransferase: BF38_2764.
* 2-Oxoglutarate => Succinyl-CoA. 2 Reduced ferredoxin + Succinyl-CoA + CO2 + 2 H+ <=> 2 Oxidized ferredoxin + 2-Oxoglutarate + CoA (R01197, EC 1.2.7.11, 1.2.7.3). Catalysed by 2-oxoglutarate/2-oxoacid ferredoxin oxidoreductase subunit alpha: BF38_4944; 2-oxoglutarate/2-oxoacid ferredoxin oxidoreductase subunit beta: BF38_4943.
* 2-Oxoglutarate => Succinyl-CoA. 2-Oxoglutarate + CoA + NAD+ <=> Succinyl-CoA + CO2 + NADH + H+ (R08549, EC 1.2.1.105). Catalysed by 2-oxoglutarate dehydrogenase E1 component: sucA (BF38_2484); dihydrolipoyl dehydrogenase: lpdA (BF38_3943), lpdA (BF38_5140), lpdA (BF38_5331); 2-oxoglutarate dehydrogenase E2 component (dihydrolipoamide succinyltransferase): sucB (BF38_2483).
* 2-Oxoadipate => Glutaryl-CoA. 2-Oxoadipate + CoA + NAD+ <=> Glutaryl-CoA + CO2 + NADH + H+ (R01933, EC 1.2.1.-). Catalysed by dihydrolipoyl dehydrogenase: lpdA; 2-oxoglutarate dehydrogenase E2 component (dihydrolipoamide succinyltransferase): sucB.
* Pyruvate => Acetyl-CoA. Pyruvate + CoA + NAD+ <=> Acetyl-CoA + CO2 + NADH + H+ (R00209, EC 1.2.1.104). Catalysed by pyruvate dehydrogenase E1 component subunit alpha: pdhA (BF38_5143); pyruvate dehydrogenase E1 component subunit beta: pdhB (BF38_5142); dihydrolipoyl dehydrogenase: lpdA; pyruvate dehydrogenase E2 component (dihydrolipoyllysine-residue acetyltransferase): BF38_3944, pdhC (BF38_5141).
* Pyruvate => Acetyl-CoA. 2 Reduced ferredoxin + Acetyl-CoA + CO2 + 2 H+ <=> 2 Oxidized ferredoxin + Pyruvate + CoA (R01196, EC 1.2.7.11). Catalysed by 2-oxoglutarate/2-oxoacid ferredoxin oxidoreductase subunit alpha: BF38_4944; 2-oxoglutarate/2-oxoacid ferredoxin oxidoreductase subunit beta: BF38_4943.
* (S)-2-Acetolactate => (R)-Acetoin. (S)-2-Acetolactate <=> (R)-Acetoin + CO2 (R02948, EC 4.1.1.5). Catalysed by acetolactate decarboxylase: budA (BF38_2119).
* 3-Methyl-2-oxobutanoic acid => 2-Methylpropanoyl-CoA. 3-Methyl-2-oxobutanoic acid + CoA + NAD+ <=> 2-Methylpropanoyl-CoA + CO2 + NADH + H+ (R01210, EC 1.2.1.25). Catalysed by 2-oxoisovalerate dehydrogenase E1 component subunit alpha: bfmBAA (BF38_5330); 2-oxoisovalerate dehydrogenase E1 component subunit beta: bfmBAB (BF38_5329); dihydrolipoyl dehydrogenase: lpdA; 2-oxoisovalerate dehydrogenase E2 component (dihydrolipoyl transacylase): BF38_5328.
* 2-Oxobutanoate <=> (S)-2-Aminobutanoate. (S)-2-Aminobutanoate + 2-Oxoglutarate <=> 2-Oxobutanoate + L-Glutamate (R10991, EC 2.6.1.42). Catalysed by branched-chain amino acid aminotransferase: ilvE.
* (S)-3-Methyl-2-oxopentanoic acid => (S)-2-Methylbutanoyl-CoA. (S)-3-Methyl-2-oxopentanoic acid + CoA + NAD+ <=> (S)-2-Methylbutanoyl-CoA + CO2 + NADH + H+ (R03171, EC 1.2.1.25). Catalysed by 2-oxoisovalerate dehydrogenase E1 component subunit alpha: bfmBAA; 2-oxoisovalerate dehydrogenase E1 component subunit beta: bfmBAB; dihydrolipoyl dehydrogenase: lpdA; 2-oxoisovalerate dehydrogenase E2 component (dihydrolipoyl transacylase): BF38_5328.
* Oxaloacetate <=> L-Aspartate. L-Aspartate + 2-Oxoglutarate <=> Oxaloacetate + L-Glutamate (R00355, EC 2.6.1.1). Catalysed by aspartate aminotransferase: BF38_2764.
* alpha-Isopropylmalate => (2R,3S)-3-Isopropylmalate. (2R,3S)-3-Isopropylmalate <=> alpha-Isopropylmalate (R10170, EC 4.2.1.33). Catalysed by 3-isopropylmalate/(R)-2-methylmalate dehydratase large subunit: leuC; 3-isopropylmalate/(R)-2-methylmalate dehydratase small subunit: leuD.
* (2R,3S)-3-Isopropylmalate => 4-Methyl-2-oxopentanoate. (2R,3S)-3-Isopropylmalate + NAD+ <=> 4-Methyl-2-oxopentanoate + CO2 + NADH + H+ (R10052, EC 1.1.1.85). Catalysed by 3-isopropylmalate dehydrogenase: leuB.
* 4-Methyl-2-oxopentanoate <=> L-Leucine. L-Leucine + 2-Oxoglutarate <=> 4-Methyl-2-oxopentanoate + L-Glutamate (R01090, EC 2.6.1.42). Catalysed by branched-chain amino acid aminotransferase: ilvE.
* 4-Methyl-2-oxopentanoate => 3-Methylbutanoyl-CoA. 4-Methyl-2-oxopentanoate + CoA + NAD+ <=> 3-Methylbutanoyl-CoA + CO2 + NADH + H+ (R01651, EC 1.2.1.25). Catalysed by 2-oxoisovalerate dehydrogenase E1 component subunit alpha: bfmBAA; 2-oxoisovalerate dehydrogenase E1 component subunit beta: bfmBAB; dihydrolipoyl dehydrogenase: lpdA; 2-oxoisovalerate dehydrogenase E2 component (dihydrolipoyl transacylase): BF38_5328.
* 2-(2'-Methylthio)ethylmalic acid <=> 3-(2'-Methylthio)ethylmalic acid (R08620, EC 4.2.1.170). Catalysed by 3-isopropylmalate/(R)-2-methylmalate dehydratase large subunit: leuC.
* Links 2-Oxo-5-methylthiopentanoic acid and Homomethionine. 2-Oxo-5-methylthiopentanoic acid + L-Amino acid <=> Homomethionine + 2-Oxo acid (R08622, EC 2.6.1.-). Catalysed by branched-chain amino acid aminotransferase: ilvE.
* 2-(3'-Methylthio)propylmalic acid <=> 3-(3'-Methylthio)propylmalic acid (R08624, EC 4.2.1.170). Catalysed by 3-isopropylmalate/(R)-2-methylmalate dehydratase large subunit: leuC.
* Links 2-Oxo-6-methylthiohexanoic acid and Dihomomethionine. 2-Oxo-6-methylthiohexanoic acid + L-Amino acid <=> Dihomomethionine + 2-Oxo acid (R08626, EC 2.6.1.-). Catalysed by branched-chain amino acid aminotransferase: ilvE.
* 2-(4'-Methylthio)butylmalic acid <=> 3-(4'-Methylthio)butylmalic acid (R08628, EC 4.2.1.170). Catalysed by 3-isopropylmalate/(R)-2-methylmalate dehydratase large subunit: leuC.
* 2-(5'-Methylthio)pentylmalic acid <=> 3-(5'-Methylthio)pentylmalic acid (R08634, EC 4.2.1.170). Catalysed by 3-isopropylmalate/(R)-2-methylmalate dehydratase large subunit: leuC.
* 2-(6'-Methylthio)hexylmalic acid <=> 3-(6'-Methylthio)hexylmalic acid (R08641, EC 4.2.1.170). Catalysed by 3-isopropylmalate/(R)-2-methylmalate dehydratase large subunit: leuC.
* 2-(7'-Methylthio)heptylmalic acid <=> 3-(7'-Methylthio)heptylmalic acid (R08645, EC 4.2.1.170). Catalysed by 3-isopropylmalate/(R)-2-methylmalate dehydratase large subunit: leuC.

[Modules complete in this genome]
* Valine/isoleucine biosynthesis, pyruvate => valine / 2-oxobutanoate => isoleucine (M00019)
* Ornithine biosynthesis, glutamate => ornithine (M00028)
* Citrate cycle, first carbon oxidation, oxaloacetate => 2-oxoglutarate (M00010)
* Citrate cycle, second carbon oxidation, 2-oxoglutarate => oxaloacetate (M00011)
* Leucine biosynthesis, 2-oxoisovalerate => 2-oxoisocaproate (M00432)
* Pyruvate oxidation, pyruvate => acetyl-CoA (M00307)

[Related pathways]
* Citrate cycle (TCA cycle); Arginine biosynthesis; Alanine, aspartate and glutamate metabolism; Glycine, serine and threonine metabolism; Cysteine and methionine metabolism; Valine, leucine and isoleucine biosynthesis; Lysine biosynthesis; Lysine degradation; Pyruvate metabolism; Propanoate metabolism; Methane metabolism
